One subsystem of Path2Models BMID000000140278, a genome-scale metabolic model of Anaplasma centrale (strain Israel): 8 reactions and 2 genes.
The model assigns no subsystems; reactions are grouped by the KEGG pathway of their KEGG reaction, so a group may be only a fragment of its pathway. Arrows are two-way because the pipeline did not curate directions.

1. L-tyrosine:2-oxoglutarate aminotransferase, EC 2.6.1.1, 2.6.1.5, 2.6.1.57, 2.6.1.9
   2-oxoglutarate + L-tyrosine zwitterion <=> 3-(4-hydroxyphenyl)pyruvate + L-glutamate  (intracellular)
   Genes: ACIS_00791

2. L-Tyrosine:oxygen oxidoreductase (deaminating), EC 1.4.3.2
   H(+) + H2O + dioxygen + L-tyrosine zwitterion <=> H(+) + NH4(+) + 3-(4-hydroxyphenyl)pyruvate + hydrogen peroxide  (intracellular)
   Genes: ACIS_00791

3. L-tyrosine:pyruvate aminotransferase, EC 2.6.1.58
   pyruvate + L-tyrosine zwitterion <=> 3-(4-hydroxyphenyl)pyruvate + L-alanine zwitterion  (intracellular)
   Genes: ACIS_00791

4. L-phenylalanine:pyruvate aminotransferase, EC 2.6.1.58
   pyruvate + L-phenylalanine <=> keto-phenylpyruvate + L-alanine zwitterion  (intracellular)
   Genes: ACIS_00791

5. L-Phenylalanine:2-oxoglutarate aminotransferase, EC 2.6.1.1, 2.6.1.24, 2.6.1.42, 2.6.1.5, 2.6.1.57, 2.6.1.58, 2.6.1.60, 2.6.1.7, 2.6.1.9
   2-oxoglutarate + L-phenylalanine <=> keto-phenylpyruvate + L-glutamate  (intracellular)
   Genes: ACIS_00791

6. L-phenylalanine:NAD+ oxidoreductase (deaminating), EC 1.4.1.20, 1.4.1.9
   H2O + NAD(+) + L-phenylalanine <=> H(+) + NADH(2-) + NH4(+) + keto-phenylpyruvate  (intracellular)
   Genes: ACIS_00791

7. L-Phenylalanine:oxygen oxidoreductase (deaminating), EC 1.4.3.2
   H2O + dioxygen + L-phenylalanine <=> NH4(+) + keto-phenylpyruvate + hydrogen peroxide  (intracellular)
   Genes: ACIS_00791

8. Phosphoenolpyruvate:3-phosphoshikimate 5-O-(1-carboxyvinyl)-transferase, EC 2.5.1.19
   3-phosphoshikimate + phosphoenolpyruvate <=> 5-O-(1-carboxylatovinyl)-3-phosphonatoshikimate + phosphate  (intracellular)
   Genes: ACIS_01006

Subsystem: Phenylalanine, tyrosine and tryptophan biosynthesis